# Cardiolipin Biosynthesis CL(18:1(11Z)/18:1(9Z)/18:2(9Z,12Z)/18:1(9Z)) (SMP0028626, PW029503)

Organism: Homo sapiens
Category: Metabolite Pathway / Metabolic

## Steps
1. NADH + Dihydroxyacetone phosphate + Hydrogen Ion => NAD + Glycerol 3-phosphate; catalyst: Glycerol-3-phosphate dehydrogenase [NAD(+)], cytoplasmic (GPD1)
2. Glycerol 3-phosphate + cis-Vaccenoyl-CoA => Coenzyme A + LPA(18:1(11Z)/0:0); catalyst: Glycerol-3-phosphate acyltransferase 1, mitochondrial (GPAM)
3. Oleoyl-CoA + LPA(18:1(11Z)/0:0) => Coenzyme A + PA(18:1(11Z)/18:1(9Z)); catalyst: 1-acyl-sn-glycerol-3-phosphate acyltransferase epsilon (AGPAT5)
4. Cytidine triphosphate + PA(18:1(11Z)/18:1(9Z)) => CDP-DG(18:1(11Z)/18:1(9Z)) + Pyrophosphate; catalyst: Phosphatidate cytidylyltransferase 2 (CDS2); EC 2.7.7.41
5. CDP-DG(18:1(11Z)/18:1(9Z)) + Glycerol 3-phosphate => Cytidine monophosphate + PGP(18:1(11Z)/18:1(9Z)); catalyst: CDP-diacylglycerol--glycerol-3-phosphate 3-phosphatidyltransferase, mitochondrial (PGS1); EC 2.7.8.5
6. PGP(18:1(11Z)/18:1(9Z)) + Water => PG(18:1(11Z)/18:1(9Z)) + Phosphate; catalyst: Phosphatidylglycerophosphatase and protein-tyrosine phosphatase 1 (PTPMT1)
7. CDP-DG(18:2(9Z,12Z)/18:1(9Z)) + PG(18:1(11Z)/18:1(9Z)) => Cytidine monophosphate + CL(18:1(11Z)/18:1(9Z)/18:2(9Z,12Z)/18:1(9Z)); catalyst: Cardiolipin synthase (CRLS1)

## Linked pathways
Glycolysis via Dihydroxyacetone phosphate

## Proteins
Phosphatidate cytidylyltransferase 2 (CDS2, O95674); Cardiolipin synthase (CRLS1, Q9UJA2); CDP-diacylglycerol--glycerol-3-phosphate 3-phosphatidyltransferase, mitochondrial (PGS1, Q32NB8); Glycerol-3-phosphate acyltransferase 1, mitochondrial (GPAM, Q9HCL2); Glycerol-3-phosphate dehydrogenase [NAD(+)], cytoplasmic (GPD1, P21695); Phosphatidylglycerophosphatase and protein-tyrosine phosphatase 1 (PTPMT1, Q8WUK0); 1-acyl-sn-glycerol-3-phosphate acyltransferase epsilon (AGPAT5, Q9NUQ2)

## Metabolites
CDP-DG(18:1(11Z)/18:1(9Z)); CDP-DG(18:2(9Z,12Z)/18:1(9Z)); CL(18:1(11Z)/18:1(9Z)/18:2(9Z,12Z)/18:1(9Z)); Coenzyme A; Cytidine monophosphate; Cytidine triphosphate; Dihydroxyacetone phosphate; Glycerol 3-phosphate; Hydrogen Ion; LPA(18:1(11Z)/0:0); NAD; NADH; Oleoyl-CoA; PA(18:1(11Z)/18:1(9Z)); PG(18:1(11Z)/18:1(9Z)); PGP(18:1(11Z)/18:1(9Z)); Phosphate; Pyrophosphate; Water; cis-Vaccenoyl-CoA

## Description
Cardiolipin (CL) is an important component of the inner mitochondrial membrane where it constitutes about 20% of the total lipid composition. It is essential for the optimal function of numerous enzymes that are involved in mitochondrial energy metabolism. (Wikipedia) Cardiolipin biosynthesis occurs mainly in the mitochondria, but there also exists an alternative synthesis route for CDP-diacylglycerol that takes place in the endoplasmic reticulum. This second route may supplement this pathway. All membrane-localized enzymes are coloured dark green in the image. First, dihydroxyacetone phosphate (or glycerone phosphate) from glycolysis is used by the cytosolic enzyme glycerol-3-phosphate dehydrogenase [NAD(+)] to synthesize sn-glycerol 3-phosphate. Second, the mitochondrial outer membrane enzyme glycerol-3-phosphate acyltransferase esterifies an acyl-group to the sn-1 position of sn-glycerol 3-phosphate to form 1-acyl-sn-glycerol 3-phosphate (lysophosphatidic acid or LPA). Third, the enzyme 1-acyl-sn-glycerol-3-phosphate acyltransferase converts LPA into phosphatidic acid (PA or 1,2-diacyl-sn-glycerol 3-phosphate) by esterifying an acyl-group to the sn-2 position of the glycerol backbone. PA is then transferred to the inner mitochondrial membrane to continue cardiolipin synthesis. Fourth, magnesium-dependent phosphatidate cytidylyltransferase catalyzes the conversion of PA into CDP-diacylglycerol. Fifth, CDP-diacylglycerol--glycerol-3-phosphate 3-phosphatidyltransferase synthesizes phosphatidylglycerophosphate (PGP). Sixth, phosphatidylglycerophosphatase and protein-tyrosine phosphatase dephosphorylates PGP to form phosphatidylglycerol (PG). Last, cardiolipin synthase catalyzes the synthesis of cardiolipin by transferring a phosphatidyl group from a second CDP-diacylglycerol to PG. It requires a divalent metal cation cofactor.

## References
PMID 16678169, PMID 21173190, PMID 22409430, PMID 18238778, PMID 16460752, PMID 24549054, PMID 7772607, PMID 14702039, PMID 17974005